Pathway: Biosynthesis of amino acids - Micromonospora endophytica
KEGG pathway meno01230
Organism: Micromonospora endophytica (Prokaryotes > Bacteria > Actinomycetota > Micromonospora)
Genes are placed on KEGG's reference pathway by orthology. The organism may not use every step.
Only part of this genome's gene assignments is listed here.
Class: Pathway map

This map presents a modular architecture of the biosynthesis pathways of twenty amino acids, which may be viewed as consisting of the core part and its extensions. The core part is the KEGG module for conversion of three-carbon compounds from glyceraldehyde-3P to pyruvate, together with the pathways around serine and glycine. This KEGG module is the most conserved one in the KEGG MODULE database and is found in almost all the completely sequenced genomes. The extensions are the pathways containing the reaction modules RM001, RM033, RM032, and RM002 for biosynthesis of branched-chain amino acids (left) and basic amino acids (bottom), and the pathways for biosynthesis of histidine and aromatic amino acids (top right). It is interesting to note that the so-called essential amino acids that cannot be synthesized in human and other organisms generally appear in these extensions. Furthermore, the bottom extension of basic amino acids appears to be most divergent containing multiple pathways for lysine biosynthesis and multiple gene sets for arginine biosynthesis.

Valine/isoleucine biosynthesis, pyruvate => valine / 2-oxobutanoate => isoleucine (module M00019, complete in this genome):
Step 1: Pyruvate => (S)-2-Acetolactate. (S)-2-Acetolactate + CO2 <=> 2 Pyruvate (R00226, EC 2.2.1.6). Catalysed by acetolactate synthase I/II/III large subunit: ilvB (Jiend_14530); acetolactate synthase I/III small subunit: ilvH (Jiend_14520).
Step 2: (S)-2-Acetolactate <=> 3-Hydroxy-3-methyl-2-oxobutanoic acid (R05071, EC 1.1.1.86). Catalysed by ketol-acid reductoisomerase: ilvC (Jiend_14510).
Step 3: 3-Hydroxy-3-methyl-2-oxobutanoic acid => (R)-2,3-Dihydroxy-3-methylbutanoate. (R)-2,3-Dihydroxy-3-methylbutanoate + NADP+ <=> 3-Hydroxy-3-methyl-2-oxobutanoic acid + NADPH + H+ (R04440, EC 1.1.1.86). Catalysed by ketol-acid reductoisomerase: ilvC.
* Alternative to steps 2-3: (S)-2-Acetolactate => (R)-2,3-Dihydroxy-3-methylbutanoate. (R)-2,3-Dihydroxy-3-methylbutanoate + NADP+ <=> (S)-2-Acetolactate + NADPH + H+ (R04439, EC 1.1.1.86). Catalysed by ketol-acid reductoisomerase: ilvC.
Step 4: (R)-2,3-Dihydroxy-3-methylbutanoate => 3-Methyl-2-oxobutanoic acid. (R)-2,3-Dihydroxy-3-methylbutanoate <=> 3-Methyl-2-oxobutanoic acid + H2O (R04441, EC 4.2.1.9). Catalysed by dihydroxy-acid dehydratase: ilvD (Jiend_14560).
Step 5: 3-Methyl-2-oxobutanoic acid <=> L-Valine. L-Valine + 2-Oxoglutarate <=> 3-Methyl-2-oxobutanoic acid + L-Glutamate (R01214, EC 2.6.1.42). Catalysed by branched-chain amino acid aminotransferase: Jiend_14460.
Step 6: New starting compound: 2-Oxobutanoate => (S)-2-Aceto-2-hydroxybutanoate. Pyruvate + 2-Oxobutanoate <=> (S)-2-Aceto-2-hydroxybutanoate + CO2 (R08648, EC 2.2.1.6). Catalysed by acetolactate synthase I/II/III large subunit: ilvB; acetolactate synthase I/III small subunit: ilvH.
Step 7: (S)-2-Aceto-2-hydroxybutanoate <=> (R)-3-Hydroxy-3-methyl-2-oxopentanoate (R05069, EC 1.1.1.86). Catalysed by ketol-acid reductoisomerase: ilvC.
Step 8: (R)-3-Hydroxy-3-methyl-2-oxopentanoate => (R)-2,3-Dihydroxy-3-methylpentanoate. (R)-2,3-Dihydroxy-3-methylpentanoate + NADP+ <=> (R)-3-Hydroxy-3-methyl-2-oxopentanoate + NADPH + H+ (R05068, EC 1.1.1.86). Catalysed by ketol-acid reductoisomerase: ilvC.
Step 9: (R)-2,3-Dihydroxy-3-methylpentanoate => (S)-3-Methyl-2-oxopentanoic acid. (R)-2,3-Dihydroxy-3-methylpentanoate <=> (S)-3-Methyl-2-oxopentanoic acid + H2O (R05070, EC 4.2.1.9). Catalysed by dihydroxy-acid dehydratase: ilvD.
Step 10: (S)-3-Methyl-2-oxopentanoic acid <=> L-Isoleucine. L-Isoleucine + 2-Oxoglutarate <=> (S)-3-Methyl-2-oxopentanoic acid + L-Glutamate (R02199, EC 2.6.1.42). Catalysed by branched-chain amino acid aminotransferase: Jiend_14460.

Lysine biosynthesis, succinyl-DAP pathway, aspartate => lysine (module M00016, complete in this genome):
Step 1: L-Aspartate => 4-Phospho-L-aspartate. ATP + L-Aspartate <=> ADP + 4-Phospho-L-aspartate (R00480, EC 2.7.2.4). Catalysed by aspartate kinase: ask (Jiend_31920).
Step 2: 4-Phospho-L-aspartate => L-Aspartate 4-semialdehyde. L-Aspartate 4-semialdehyde + Orthophosphate + NADP+ <=> 4-Phospho-L-aspartate + NADPH + H+ (R02291, EC 1.2.1.11). Catalysed by aspartate-semialdehyde dehydrogenase: asd_1 (Jiend_31930), asd_2 (Jiend_40500).
Step 3: L-Aspartate 4-semialdehyde => (2S,4S)-4-Hydroxy-2,3,4,5-tetrahydrodipicolinate. L-Aspartate 4-semialdehyde + Pyruvate <=> (2S,4S)-4-Hydroxy-2,3,4,5-tetrahydrodipicolinate + H2O (R10147, EC 4.3.3.7). Catalysed by 4-hydroxy-tetrahydrodipicolinate synthase: dapA2 (Jiend_12690).
Step 4: (2S,4S)-4-Hydroxy-2,3,4,5-tetrahydrodipicolinate => 2,3,4,5-Tetrahydrodipicolinate. 2,3,4,5-Tetrahydrodipicolinate + NAD+ + H2O <=> (2S,4S)-4-Hydroxy-2,3,4,5-tetrahydrodipicolinate + NADH + H+ (R04198, EC 1.17.1.8). Catalysed by 4-hydroxy-tetrahydrodipicolinate reductase: dapB (Jiend_12750). Alternatively: 2,3,4,5-Tetrahydrodipicolinate + NADP+ + H2O <=> (2S,4S)-4-Hydroxy-2,3,4,5-tetrahydrodipicolinate + NADPH + H+ (R04199, EC 1.17.1.8). Catalysed by 4-hydroxy-tetrahydrodipicolinate reductase: dapB.
Step 5: 2,3,4,5-Tetrahydrodipicolinate => N-Succinyl-2-L-amino-6-oxoheptanedioate. Succinyl-CoA + 2,3,4,5-Tetrahydrodipicolinate + H2O <=> CoA + N-Succinyl-2-L-amino-6-oxoheptanedioate (R04365, EC 2.3.1.117). Catalysed by 2,3,4,5-tetrahydropyridine-2,6-dicarboxylate N-succinyltransferase: Jiend_38080.
Step 6: N-Succinyl-2-L-amino-6-oxoheptanedioate => N-Succinyl-LL-2,6-diaminoheptanedioate. N-Succinyl-LL-2,6-diaminoheptanedioate + 2-Oxoglutarate <=> N-Succinyl-2-L-amino-6-oxoheptanedioate + L-Glutamate (R04475, EC 2.6.1.17). Catalysed by acetylornithine/N-succinyldiaminopimelate aminotransferase: argD (Jiend_05460); N-succinyldiaminopimelate aminotransferase: Jiend_36510.
Step 7: N-Succinyl-LL-2,6-diaminoheptanedioate => LL-2,6-Diaminoheptanedioate. N-Succinyl-LL-2,6-diaminoheptanedioate + H2O <=> Succinate + LL-2,6-Diaminoheptanedioate (R02734, EC 3.5.1.18). Catalysed by succinyl-diaminopimelate desuccinylase: Jiend_38100.
Step 8: LL-2,6-Diaminoheptanedioate <=> meso-2,6-Diaminoheptanedioate (R02735, EC 5.1.1.7). Catalysed by diaminopimelate epimerase: dapF (Jiend_12140).
Step 9: meso-2,6-Diaminoheptanedioate => L-Lysine. meso-2,6-Diaminoheptanedioate <=> L-Lysine + CO2 (R00451, EC 4.1.1.20). Catalysed by diaminopimelate decarboxylase: lysA_1 (Jiend_39360), lysA_2 (Jiend_53410).

Histidine biosynthesis, PRPP => histidine (module M00026, complete in this genome):
Step 1: 5-Phospho-alpha-D-ribose 1-diphosphate => 1-(5-Phospho-D-ribosyl)-ATP. 1-(5-Phospho-D-ribosyl)-ATP + Diphosphate <=> ATP + 5-Phospho-alpha-D-ribose 1-diphosphate (R01071, EC 2.4.2.17). Catalysed by ATP phosphoribosyltransferase: hisG (Jiend_05620).
Step 2: 1-(5-Phospho-D-ribosyl)-ATP => Phosphoribosyl-AMP. 1-(5-Phospho-D-ribosyl)-ATP + H2O <=> Phosphoribosyl-AMP + Diphosphate (R04035, EC 3.6.1.31). Catalysed by phosphoribosyl-ATP pyrophosphohydrolase: hisE (Jiend_05630).
Step 3: Phosphoribosyl-AMP => 5-(5-Phospho-D-ribosylaminoformimino)-1-(5-phosphoribosyl)-imidazole-4-carboxamide. Phosphoribosyl-AMP + H2O <=> 5-(5-Phospho-D-ribosylaminoformimino)-1-(5-phosphoribosyl)-imidazole-4-carboxamide (R04037, EC 3.5.4.19). Catalysed by phosphoribosyl-AMP cyclohydrolase: Jiend_46300.
Step 4: 5-(5-Phospho-D-ribosylaminoformimino)-1-(5-phosphoribosyl)-imidazole-4-carboxamide <=> N-(5'-Phospho-D-1'-ribulosylformimino)-5-amino-1-(5''-phospho-D-ribosyl)-4-imidazolecarboxamide (R04640, EC 5.3.1.16). Catalysed by phosphoribosyl isomerase A: hisA (Jiend_46170).
Step 5: N-(5'-Phospho-D-1'-ribulosylformimino)-5-amino-1-(5''-phospho-D-ribosyl)-4-imidazolecarboxamide => D-erythro-1-(Imidazol-4-yl)glycerol 3-phosphate. N-(5'-Phospho-D-1'-ribulosylformimino)-5-amino-1-(5''-phospho-D-ribosyl)-4-imidazolecarboxamide + L-Glutamine <=> D-erythro-1-(Imidazol-4-yl)glycerol 3-phosphate + 1-(5'-Phosphoribosyl)-5-amino-4-imidazolecarboxamide + L-Glutamate (R04558, EC 4.3.2.10). Catalysed by imidazole glycerol-phosphate synthase subunit HisF: hisF (Jiend_46180); imidazole glycerol-phosphate synthase subunit HisH: hisH (Jiend_46150).
Step 6: D-erythro-1-(Imidazol-4-yl)glycerol 3-phosphate => 3-(Imidazol-4-yl)-2-oxopropyl phosphate. D-erythro-1-(Imidazol-4-yl)glycerol 3-phosphate <=> 3-(Imidazol-4-yl)-2-oxopropyl phosphate + H2O (R03457, EC 4.2.1.19). Catalysed by imidazoleglycerol-phosphate dehydratase: hisB (Jiend_46130).
Step 7: 3-(Imidazol-4-yl)-2-oxopropyl phosphate => L-Histidinol phosphate. L-Histidinol phosphate + 2-Oxoglutarate <=> 3-(Imidazol-4-yl)-2-oxopropyl phosphate + L-Glutamate (R03243, EC 2.6.1.9). Catalysed by histidinol-phosphate aminotransferase: hisC_1 (Jiend_33150), Jiend_40790, hisC_2 (Jiend_46120).
Step 8: L-Histidinol phosphate => L-Histidinol. L-Histidinol phosphate + H2O <=> L-Histidinol + Orthophosphate (R03013, EC 3.1.3.15). Catalysed by histidinol-phosphatase: Jiend_38460.
Step 9: L-Histidinol => L-Histidinal. L-Histidinol + NAD+ <=> L-Histidinal + NADH + H+ (R03012, EC 1.1.1.23). Catalysed by histidinol dehydrogenase: hisD (Jiend_46110).
Step 10: L-Histidinal => L-Histidine. L-Histidinal + H2O + NAD+ <=> L-Histidine + NADH + H+ (R01163, EC 1.1.1.23). Catalysed by histidinol dehydrogenase: hisD.

Threonine biosynthesis, aspartate => homoserine => threonine (module M00018, complete in this genome):
Step 1: L-Aspartate => 4-Phospho-L-aspartate. Reaction R00480 (ask), as in step 1 of module M00016.
Step 2: 4-Phospho-L-aspartate => L-Aspartate 4-semialdehyde. Reaction R02291 (asd_1, asd_2), as in step 2 of module M00016.
Step 3: L-Aspartate 4-semialdehyde => L-Homoserine. L-Homoserine + NAD+ <=> L-Aspartate 4-semialdehyde + NADH + H+ (R01773, EC 1.1.1.3). Catalysed by homoserine dehydrogenase: Jiend_39370. Alternatively: L-Homoserine + NADP+ <=> L-Aspartate 4-semialdehyde + NADPH + H+ (R01775, EC 1.1.1.3). Catalysed by homoserine dehydrogenase: Jiend_39370.
Step 4: L-Homoserine => O-Phospho-L-homoserine. ATP + L-Homoserine <=> ADP + O-Phospho-L-homoserine (R01771, EC 2.7.1.39). Catalysed by homoserine kinase: thrB (Jiend_39430).
Step 5: O-Phospho-L-homoserine => L-Threonine. O-Phospho-L-homoserine + H2O <=> L-Threonine + Orthophosphate (R01466, EC 4.2.3.1). Catalysed by threonine synthase: Jiend_33700, Jiend_39380.

Ornithine biosynthesis, glutamate => ornithine (module M00028, complete in this genome):
Step 1: L-Glutamate => N-Acetyl-L-glutamate. Acetyl-CoA + L-Glutamate <=> CoA + N-Acetyl-L-glutamate (R00259, EC 2.3.1.1). Catalysed by amino-acid N-acetyltransferase: Jiend_19600; glutamate N-acetyltransferase / amino-acid N-acetyltransferase: argJ_1 (Jiend_05480), argJ_2 (Jiend_48400).
Step 2: N-Acetyl-L-glutamate => N-Acetyl-L-glutamate 5-phosphate. ATP + N-Acetyl-L-glutamate <=> ADP + N-Acetyl-L-glutamate 5-phosphate (R02649, EC 2.7.2.8). Catalysed by acetylglutamate kinase: argB (Jiend_05470), Jiend_51360.
Step 3: N-Acetyl-L-glutamate 5-phosphate => N-Acetyl-L-glutamate 5-semialdehyde. N-Acetyl-L-glutamate 5-semialdehyde + Orthophosphate + NADP+ <=> N-Acetyl-L-glutamate 5-phosphate + NADPH + H+ (R03443, EC 1.2.1.38). Catalysed by N-acetyl-gamma-glutamyl-phosphate reductase: argC (Jiend_05490).
Step 4: N-Acetyl-L-glutamate 5-semialdehyde => N-Acetylornithine. N-Acetylornithine + 2-Oxoglutarate <=> N-Acetyl-L-glutamate 5-semialdehyde + L-Glutamate (R02283, EC 2.6.1.11). Catalysed by acetylornithine/N-succinyldiaminopimelate aminotransferase: argD.
Step 5: N-Acetylornithine => L-Ornithine. N-Acetylornithine + L-Glutamate <=> L-Ornithine + N-Acetyl-L-glutamate (R02282, EC 2.3.1.35). Catalysed by glutamate N-acetyltransferase / amino-acid N-acetyltransferase: argJ_1, argJ_2.

Pentose phosphate pathway, non-oxidative phase, fructose-6P => ribose-5P (module M00007, complete in this genome):
Step 1: D-Fructose 6-phosphate + D-Glyceraldehyde 3-phosphate <=> D-Erythrose 4-phosphate + D-Xylulose 5-phosphate (R01067, EC 2.2.1.1). Catalysed by transketolase: Jiend_29830, Jiend_29840, Jiend_43010, Jiend_43020, tktA (Jiend_47480), tkt1A (Jiend_51370), tkt1B (Jiend_51380).
Step 2: D-Erythrose 4-phosphate + D-Fructose 6-phosphate <=> Sedoheptulose 7-phosphate + D-Glyceraldehyde 3-phosphate. Sedoheptulose 7-phosphate + D-Glyceraldehyde 3-phosphate <=> D-Erythrose 4-phosphate + D-Fructose 6-phosphate (R08575, EC 2.2.1.2). Catalysed by transaldolase: talA (Jiend_47470).
Step 3: Sedoheptulose 7-phosphate + D-Glyceraldehyde 3-phosphate <=> D-Ribose 5-phosphate + D-Xylulose 5-phosphate (R01641, EC 2.2.1.1). Catalysed by transketolase: Jiend_29830, Jiend_29840, Jiend_43010, Jiend_43020, tktA, tkt1A, tkt1B.
Step 4: D-Xylulose 5-phosphate <=> D-Ribulose 5-phosphate. D-Ribulose 5-phosphate <=> D-Xylulose 5-phosphate (R01529, EC 5.1.3.1). Catalysed by ribulose-phosphate 3-epimerase: rpe (Jiend_05730).
Step 5: D-Ribulose 5-phosphate <=> D-Ribose 5-phosphate. D-Ribose 5-phosphate <=> D-Ribulose 5-phosphate (R01056, EC 5.3.1.6). Catalysed by ribose 5-phosphate isomerase B: Jiend_41130.

Citrate cycle, first carbon oxidation, oxaloacetate => 2-oxoglutarate (module M00010, complete in this genome):
Step 1: Oxaloacetate + Acetyl-CoA => Citrate. Citrate + CoA <=> Acetyl-CoA + H2O + Oxaloacetate (R00351, EC 2.3.3.1). Catalysed by citrate synthase: gltA (Jiend_00500), Jiend_23200.
Step 2: Citrate => Isocitrate. Citrate <=> cis-Aconitate + H2O (R01325, EC 4.2.1.3). Catalysed by aconitate hydratase: acnA (Jiend_47960). Then: Isocitrate <=> cis-Aconitate + H2O (R01900, EC 4.2.1.3). Catalysed by aconitate hydratase: acnA. Alternatively: Citrate <=> Isocitrate (R01324, EC 4.2.1.3). Catalysed by aconitate hydratase: acnA.
Step 3: Isocitrate => 2-Oxoglutarate. Isocitrate + NADP+ <=> Oxalosuccinate + NADPH + H+ (R01899, EC 1.1.1.42). Catalysed by isocitrate dehydrogenase: icd (Jiend_37210). Then: Oxalosuccinate <=> 2-Oxoglutarate + CO2 (R00268, EC 1.1.1.42). Catalysed by isocitrate dehydrogenase: icd. Alternatively: Isocitrate + NADP+ <=> 2-Oxoglutarate + CO2 + NADPH + H+ (R00267, EC 1.1.1.42). Catalysed by isocitrate dehydrogenase: icd.

Proline biosynthesis, glutamate => proline (module M00015, complete in this genome):
Step 1: L-Glutamate => L-Glutamyl 5-phosphate. ATP + L-Glutamate <=> ADP + L-Glutamyl 5-phosphate (R00239, EC 2.7.2.11). Catalysed by glutamate 5-kinase: proB (Jiend_35290).
Step 2: L-Glutamyl 5-phosphate => L-Glutamate 5-semialdehyde. L-Glutamate 5-semialdehyde + Orthophosphate + NADP+ <=> L-Glutamyl 5-phosphate + NADPH + H+ (R03313, EC 1.2.1.41). Catalysed by glutamate-5-semialdehyde dehydrogenase: proA (Jiend_35280).
Step 3: L-Glutamate 5-semialdehyde => (S)-1-Pyrroline-5-carboxylate. L-Glutamate 5-semialdehyde <=> (S)-1-Pyrroline-5-carboxylate + H2O (R03314). Non-enzymatic.
Step 4: (S)-1-Pyrroline-5-carboxylate => L-Proline. L-Proline + NADP+ <=> (S)-1-Pyrroline-5-carboxylate + NADPH + H+ (R01251, EC 1.5.1.2). Catalysed by pyrroline-5-carboxylate reductase: proC (Jiend_45390).

Arginine biosynthesis, ornithine => arginine (module M00844, complete in this genome):
Step 1: Carbamoyl phosphate + L-Ornithine => L-Citrulline. Carbamoyl phosphate + L-Ornithine <=> Orthophosphate + L-Citrulline (R01398, EC 2.1.3.3). Catalysed by ornithine carbamoyltransferase: arcB (Jiend_05450), Jiend_51950.
Step 2: L-Citrulline + L-Aspartate => N-(L-Arginino)succinate. ATP + L-Citrulline + L-Aspartate <=> AMP + Diphosphate + N-(L-Arginino)succinate (R01954, EC 6.3.4.5). Catalysed by argininosuccinate synthase: argG_1 (Jiend_00080), argG_2 (Jiend_48430).
Step 3: N-(L-Arginino)succinate => L-Arginine + Fumarate. N-(L-Arginino)succinate <=> Fumarate + L-Arginine (R01086, EC 4.3.2.1). Catalysed by argininosuccinate lyase: argH_1 (Jiend_05430).

Cysteine biosynthesis, homocysteine + serine => cysteine (module M00338, complete in this genome):
Step 1: L-Serine + L-Homocysteine => L-Cystathionine. L-Serine + L-Homocysteine <=> L-Cystathionine + H2O (R01290, EC 4.2.1.22). Catalysed by cystathionine beta-synthase: Jiend_19410.
Step 2: L-Cystathionine => L-Cysteine. L-Cystathionine + H2O <=> L-Cysteine + Ammonia + 2-Oxobutanoate (R01001, EC 4.4.1.1). Catalysed by cystathionine gamma-lyase: cysA_1 (Jiend_14170).

Methionine biosynthesis, aspartate => homoserine => methionine (module M00017, partly present):
Step 1: L-Aspartate => 4-Phospho-L-aspartate. Reaction R00480 (ask), as in step 1 of module M00016.
Step 2: 4-Phospho-L-aspartate => L-Aspartate 4-semialdehyde. Reaction R02291 (asd_1, asd_2), as in step 2 of module M00016.
Step 3: L-Aspartate 4-semialdehyde => L-Homoserine. Reaction R01773 (Jiend_39370), as in step 3 of module M00018. Alternatively: Reaction R01775 (Jiend_39370), as in step 3 of module M00018.
Step 4: L-Homoserine => O-Succinyl-L-homoserine. Reaction R01777.
Step 5: O-Succinyl-L-homoserine => L-Cystathionine. O-Succinyl-L-homoserine + L-Cysteine <=> L-Cystathionine + Succinate (R03260, EC 2.5.1.48). Catalysed by cystathionine gamma-synthase: Jiend_19310.
Step 6: From the product of step 3: L-Homoserine => O-Phospho-L-homoserine. Reaction R01771 (thrB), as in step 4 of module M00018.
Step 7: O-Phospho-L-homoserine => L-Cystathionine. Reaction R13363.
Step 8: L-Cystathionine => L-Homocysteine. Reaction R01286.
Step 9: L-Homocysteine => L-Methionine. 5-Methyltetrahydrofolate + L-Homocysteine <=> Tetrahydrofolate + L-Methionine (R00946, EC 2.1.1.13). Catalysed by 5-methyltetrahydrofolate--homocysteine methyltransferase: metH (Jiend_63330). Alternatively: 5-Methyltetrahydropteroyltri-L-glutamate + L-Homocysteine <=> Tetrahydropteroyltri-L-glutamate + L-Methionine (R04405, EC 2.1.1.14). Catalysed by 5-methyltetrahydropteroyltriglutamate--homocysteine methyltransferase: metE (Jiend_54160).

Shikimate pathway, phosphoenolpyruvate + erythrose-4P => chorismate (module M00022, partly present):
Step 1: Phosphoenolpyruvate + D-Erythrose 4-phosphate => 2-Dehydro-3-deoxy-D-arabino-heptonate 7-phosphate. Phosphoenolpyruvate + D-Erythrose 4-phosphate + H2O <=> 2-Dehydro-3-deoxy-D-arabino-heptonate 7-phosphate + Orthophosphate (R01826, EC 2.5.1.54). Catalysed by 3-deoxy-7-phosphoheptulonate synthase: aroF_1 (Jiend_14720), aroF_2 (Jiend_40440), aroF_3 (Jiend_45470).
Step 2: 2-Dehydro-3-deoxy-D-arabino-heptonate 7-phosphate => 3-Dehydroquinate. 2-Dehydro-3-deoxy-D-arabino-heptonate 7-phosphate <=> 3-Dehydroquinate + Orthophosphate (R03083, EC 4.2.3.4). Catalysed by 3-dehydroquinate synthase: aroB (Jiend_06220).
Step 3: 3-Dehydroquinate => 3-Dehydroshikimate. 3-Dehydroquinate <=> 3-Dehydroshikimate + H2O (R03084, EC 4.2.1.10). Catalysed by 3-dehydroquinate dehydratase II: aroQ (Jiend_06210).
Step 4: 3-Dehydroshikimate => Shikimate. Reaction R02413.
Step 5: Shikimate => Shikimate 3-phosphate. ATP + Shikimate <=> ADP + Shikimate 3-phosphate (R02412, EC 2.7.1.71). Catalysed by shikimate kinase: aroK (Jiend_06230).
Step 6: Shikimate 3-phosphate => 5-O-(1-Carboxyvinyl)-3-phosphoshikimate. Phosphoenolpyruvate + Shikimate 3-phosphate <=> Orthophosphate + 5-O-(1-Carboxyvinyl)-3-phosphoshikimate (R03460, EC 2.5.1.19). Catalysed by 3-phosphoshikimate 1-carboxyvinyltransferase: aroA1 (Jiend_38480).
Step 7: 5-O-(1-Carboxyvinyl)-3-phosphoshikimate => Chorismate. 5-O-(1-Carboxyvinyl)-3-phosphoshikimate <=> Chorismate + Orthophosphate (R01714, EC 4.2.3.5). Catalysed by chorismate synthase: aroC_1 (Jiend_06240), aroC_2 (Jiend_14570).

Tryptophan biosynthesis, chorismate => tryptophan (module M00023, partly present):
Step 1: Chorismate => Anthranilate. Chorismate + Ammonia <=> Anthranilate + Pyruvate + H2O (R00985, EC 4.1.3.27). Catalysed by anthranilate synthase component I: Jiend_46310. Alternatively: Chorismate + L-Glutamine <=> Anthranilate + Pyruvate + L-Glutamate (R00986, EC 4.1.3.27). Catalysed by anthranilate synthase component I: Jiend_46310.
Step 2: Anthranilate => N-(5-Phospho-D-ribosyl)anthranilate. N-(5-Phospho-D-ribosyl)anthranilate + Diphosphate <=> Anthranilate + 5-Phospho-alpha-D-ribose 1-diphosphate (R01073, EC 2.4.2.18). Catalysed by anthranilate phosphoribosyltransferase: trpD1 (Jiend_45010).
Step 3: N-(5-Phospho-D-ribosyl)anthranilate <=> 1-(2-Carboxyphenylamino)-1-deoxy-D-ribulose 5-phosphate (R03509, EC 5.3.1.24). Catalysed by phosphoribosyl isomerase A: hisA.
Step 4: 1-(2-Carboxyphenylamino)-1-deoxy-D-ribulose 5-phosphate => Indoleglycerol phosphate. 1-(2-Carboxyphenylamino)-1-deoxy-D-ribulose 5-phosphate <=> Indoleglycerol phosphate + CO2 + H2O (R03508, EC 4.1.1.48). Catalysed by indole-3-glycerol phosphate synthase: trpC (Jiend_46340).
Step 5: Indoleglycerol phosphate => L-Tryptophan. L-Serine + Indoleglycerol phosphate <=> L-Tryptophan + D-Glyceraldehyde 3-phosphate + H2O (R02722, EC 4.2.1.20). Catalysed by tryptophan synthase alpha chain: trpA_1 (Jiend_46360), trpA_2 (Jiend_55210); tryptophan synthase beta chain: trpB_1 (Jiend_46350), trpB_2 (Jiend_55220).

Glycolysis, core module involving three-carbon compounds (module M00002, partly present):
Step 1: Glycerone phosphate <=> D-Glyceraldehyde 3-phosphate. Reaction R01015.
Step 2: D-Glyceraldehyde 3-phosphate <=> 3-Phospho-D-glyceroyl phosphate. D-Glyceraldehyde 3-phosphate + Orthophosphate + NAD+ <=> 3-Phospho-D-glyceroyl phosphate + NADH + H+ (R01061, EC 1.2.1.12). Catalysed by glyceraldehyde 3-phosphate dehydrogenase (phosphorylating): gapA_1 (Jiend_14600), gapA_2 (Jiend_47380).
Step 3: 3-Phospho-D-glyceroyl phosphate <=> 3-Phospho-D-glycerate. ATP + 3-Phospho-D-glycerate <=> ADP + 3-Phospho-D-glyceroyl phosphate (R01512, EC 2.7.2.3). Catalysed by phosphoglycerate kinase: pgk (Jiend_47390).
Step 4: 3-Phospho-D-glycerate <=> 2-Phospho-D-glycerate. 2-Phospho-D-glycerate <=> 3-Phospho-D-glycerate (R01518, EC 5.4.2.11). Catalysed by 2,3-bisphosphoglycerate-dependent phosphoglycerate mutase: gpm (Jiend_34490).
Step 5: 2-Phospho-D-glycerate <=> Phosphoenolpyruvate. 2-Phospho-D-glycerate <=> Phosphoenolpyruvate + H2O (R00658, EC 4.2.1.11). Catalysed by enolase 1/2/3: eno1 (Jiend_19640).
Step 6: Phosphoenolpyruvate => Pyruvate. ATP + Pyruvate <=> ADP + Phosphoenolpyruvate (R00200, EC 2.7.1.40). Catalysed by pyruvate kinase: pyk (Jiend_46680).

Phenylalanine biosynthesis, chorismate => phenylpyruvate => phenylalanine (module M00024, partly present):
Step 1: Chorismate <=> Prephenate (R01715, EC 5.4.99.5). Catalysed by chorismate mutase: Jiend_37030.
Step 2: Prephenate => Phenylpyruvate. Prephenate <=> Phenylpyruvate + H2O + CO2 (R01373, EC 4.2.1.51). Catalysed by prephenate dehydratase: Jiend_29290.
Step 3: Phenylpyruvate => L-Phenylalanine. L-Phenylalanine + 2-Oxoglutarate <=> Phenylpyruvate + L-Glutamate (R00694, EC 2.6.1.9). Catalysed by histidinol-phosphate aminotransferase: hisC_1, Jiend_40790, hisC_2.

Tyrosine biosynthesis, chorismate => HPP => tyrosine (module M00025, partly present):
Step 1: Chorismate => Prephenate. Reaction R01715 (Jiend_37030), as in step 1 of module M00024.
Step 2: Prephenate => 3-(4-Hydroxyphenyl)pyruvate. Prephenate + NAD+ <=> 3-(4-Hydroxyphenyl)pyruvate + CO2 + NADH + H+ (R01728, EC 1.3.1.12). Catalysed by prephenate dehydrogenase: Jiend_14740.
Step 3: 3-(4-Hydroxyphenyl)pyruvate => L-Tyrosine. L-Tyrosine + 2-Oxoglutarate <=> 3-(4-Hydroxyphenyl)pyruvate + L-Glutamate (R00734, EC 2.6.1.9). Catalysed by histidinol-phosphate aminotransferase: hisC_1, Jiend_40790, hisC_2.

Isoleucine biosynthesis, pyruvate => 2-oxobutanoate (module M00535, partly present):
Step 1: Pyruvate => (R)-2-Methylmalate. Reaction R07399.
Step 2: (R)-2-Methylmalate => 2-Methylmaleate. (R)-2-Methylmalate <=> 2-Methylmaleate + H2O (R03896, EC 4.2.1.35). Catalysed by 3-isopropylmalate/(R)-2-methylmalate dehydratase large subunit: leuC (Jiend_14270); 3-isopropylmalate/(R)-2-methylmalate dehydratase small subunit: leuD (Jiend_14260).
Step 3: 2-Methylmaleate => D-erythro-3-Methylmalate. 2-Methylmaleate + H2O <=> D-erythro-3-Methylmalate (R03898, EC 4.2.1.35). Catalysed by 3-isopropylmalate/(R)-2-methylmalate dehydratase large subunit: leuC; 3-isopropylmalate/(R)-2-methylmalate dehydratase small subunit: leuD.
Step 4: D-erythro-3-Methylmalate => 2-Oxobutanoate. 2-Oxobutanoate + CO2 + NADH + H+ <=> D-erythro-3-Methylmalate + NAD+ (R00994, EC 1.1.1.85). Catalysed by 3-isopropylmalate dehydrogenase: leuB (Jiend_14470).

Serine biosynthesis, glycerate-3P => serine (module M00020, partly present):
Step 1: 3-Phospho-D-glycerate <=> 3-Phosphonooxypyruvate. 3-Phospho-D-glycerate + NAD+ <=> 3-Phosphonooxypyruvate + NADH + H+ (R01513, EC 1.1.1.95). Catalysed by D-3-phosphoglycerate dehydrogenase / 2-oxoglutarate reductase: Jiend_14500.
Step 2: 3-Phosphonooxypyruvate <=> O-Phospho-L-serine. O-Phospho-L-serine + 2-Oxoglutarate <=> 3-Phosphonooxypyruvate + L-Glutamate (R04173, EC 2.6.1.52). Catalysed by phosphoserine aminotransferase: serC (Jiend_23210).
Step 3: O-Phospho-L-serine => L-Serine. Reaction R00582.

Formaldehyde assimilation, ribulose monophosphate pathway (module M00345, partly present):
Step 1: D-Ribulose 5-phosphate + Formaldehyde <=> D-arabino-Hex-3-ulose 6-phosphate. Reaction R05338.
Step 2: D-arabino-Hex-3-ulose 6-phosphate <=> D-Fructose 6-phosphate. Reaction R05339.
Step 3: D-Fructose 6-phosphate <=> D-Fructose 1,6-bisphosphate. ATP + D-Fructose 6-phosphate <=> ADP + D-Fructose 1,6-bisphosphate (R00756, EC 2.7.1.11). Catalysed by ATP-dependent phosphofructokinase / diphosphate-dependent phosphofructokinase: pfk (Jiend_45380).
Step 4: D-Fructose 1,6-bisphosphate <=> D-Glyceraldehyde 3-phosphate. D-Fructose 1,6-bisphosphate <=> Glycerone phosphate + D-Glyceraldehyde 3-phosphate (R01068, EC 4.1.2.13). Catalysed by fructose-bisphosphate aldolase, class II: fba3 (Jiend_10110), fba (Jiend_27000).

Further reactions:
* L-Threonine => 2-Oxobutanoate. L-Threonine <=> 2-Oxobutanoate + Ammonia (R00996, EC 4.3.1.19). Catalysed by threonine dehydratase: ilvA (Jiend_19290).
* L-Methionine => S-Adenosyl-L-methionine. Orthophosphate + Diphosphate + S-Adenosyl-L-methionine <=> ATP + L-Methionine + H2O (R00177, EC 2.5.1.6). Catalysed by S-adenosylmethionine synthetase: metK (Jiend_06040).
* S-Adenosyl-L-homocysteine => S-Ribosyl-L-homocysteine. S-Adenosyl-L-homocysteine + H2O <=> S-Ribosyl-L-homocysteine + Adenine (R00194, EC 3.2.2.9). Catalysed by adenosylhomocysteine nucleosidase: Jiend_09630.
* L-Arginine => L-Ornithine + Urea. L-Arginine + H2O <=> L-Ornithine + Urea (R00551, EC 3.5.3.1). Catalysed by arginase: Jiend_39950.
* L-2-Aminoadipate => LysW-gamma-L-alpha-aminoadipate. L-2-Aminoadipate + alpha-Aminoadipate carrier protein LysW + ATP <=> LysW-gamma-L-alpha-aminoadipate + ADP + Orthophosphate (R09775, EC 6.3.2.43). Catalysed by [lysine-biosynthesis-protein LysW]---L-2-aminoadipate ligase: Jiend_51340.
* L-Arogenate => L-Phenylalanine. L-Arogenate <=> L-Phenylalanine + H2O + CO2 (R00691, EC 4.2.1.51). Catalysed by prephenate dehydratase: Jiend_29290.
* O-Acetyl-L-serine + Hydrogen sulfide => L-Cysteine. O-Acetyl-L-serine + Hydrogen sulfide <=> L-Cysteine + Acetate (R00897, EC 2.5.1.47). Catalysed by cysteine synthase: Jiend_25100.
* D-Ribose 5-phosphate => 5-Phospho-alpha-D-ribose 1-diphosphate. ATP + D-Ribose 5-phosphate <=> AMP + 5-Phospho-alpha-D-ribose 1-diphosphate (R01049, EC 2.7.6.1). Catalysed by ribose-phosphate pyrophosphokinase: prsA (Jiend_20970).
* 3-Methyl-2-oxobutanoic acid => alpha-Isopropylmalate. alpha-Isopropylmalate + CoA <=> Acetyl-CoA + 3-Methyl-2-oxobutanoic acid + H2O (R01213, EC 2.3.3.13). Catalysed by 2-isopropylmalate synthase: leuA (Jiend_31890).
* alpha-Isopropylmalate => (2R,3S)-3-Isopropylmalate. (2R,3S)-3-Isopropylmalate <=> alpha-Isopropylmalate (R10170, EC 4.2.1.33). Catalysed by 3-isopropylmalate/(R)-2-methylmalate dehydratase large subunit: leuC; 3-isopropylmalate/(R)-2-methylmalate dehydratase small subunit: leuD.
* (2R,3S)-3-Isopropylmalate => 4-Methyl-2-oxopentanoate. (2R,3S)-3-Isopropylmalate + NAD+ <=> 4-Methyl-2-oxopentanoate + CO2 + NADH + H+ (R10052, EC 1.1.1.85). Catalysed by 3-isopropylmalate dehydrogenase: leuB.
* L-Aspartate => L-Asparagine. ATP + L-Aspartate + L-Glutamine + H2O <=> AMP + Diphosphate + L-Asparagine + L-Glutamate (R00578, EC 6.3.5.4). Catalysed by asparagine synthase (glutamine-hydrolysing): Jiend_01060, asnB_1 (Jiend_19350), asnB_2 (Jiend_30780), Jiend_48090, Jiend_50750.
* L-Glutamate => L-Glutamine. ATP + L-Glutamate + Ammonia <=> ADP + Orthophosphate + L-Glutamine (R00253, EC 6.3.1.2). Catalysed by glutamine synthetase: Jiend_13050, Jiend_44390, glnA (Jiend_44540).
* L-Glutamine => L-Glutamate. 2 L-Glutamate + NADP+ <=> L-Glutamine + 2-Oxoglutarate + NADPH + H+ (R00114, EC 1.4.1.13). Catalysed by glutamate synthase (NADPH) large chain: Jiend_46390; glutamate synthase (NADPH) small chain: Jiend_46400.
* L-Threonine <=> Glycine. L-Threonine <=> Glycine + Acetaldehyde (R00751, EC 4.1.2.48). Catalysed by threonine aldolase: Jiend_45480.
* Glycine <=> L-Serine. 5,10-Methylenetetrahydrofolate + Glycine + H2O <=> Tetrahydrofolate + L-Serine (R00945, EC 2.1.2.1). Catalysed by glycine hydroxymethyltransferase: glyA (Jiend_01320).
* L-Serine => Pyruvate. L-Serine <=> Pyruvate + Ammonia (R00220, EC 4.3.1.19). Catalysed by threonine dehydratase: ilvA.
* (S)-1-Pyrroline-5-carboxylate => L-Proline. L-Proline + NAD+ <=> (S)-1-Pyrroline-5-carboxylate + NADH + H+ (R01248, EC 1.5.1.2). Catalysed by pyrroline-5-carboxylate reductase: proC.
* O-Phospho-L-serine => L-Cysteine. O-Phospho-L-serine + Hydrogen sulfide <=> L-Cysteine + Orthophosphate (R07274, EC 2.5.1.47). Catalysed by cysteine synthase: Jiend_25100.
* L-Histidinol => L-Histidine. L-Histidinol + 2 NAD+ + H2O <=> L-Histidine + 2 NADH + 2 H+ (R01158, EC 1.1.1.23). Catalysed by histidinol dehydrogenase: hisD.
* L-Leucine <=> 4-Methyl-2-oxopentanoate. L-Leucine + 2-Oxoglutarate <=> 4-Methyl-2-oxopentanoate + L-Glutamate (R01090, EC 2.6.1.42). Catalysed by branched-chain amino acid aminotransferase: Jiend_14460.

Modules complete in this genome:
* Valine/isoleucine biosynthesis, pyruvate => valine / 2-oxobutanoate => isoleucine (M00019)
* Histidine biosynthesis, PRPP => histidine (M00026)
* Ornithine biosynthesis, glutamate => ornithine (M00028)
* Cysteine biosynthesis, homocysteine + serine => cysteine (M00338)
* Citrate cycle, first carbon oxidation, oxaloacetate => 2-oxoglutarate (M00010)
* PRPP biosynthesis, ribose-5P => PRPP (M00005)
* Pentose phosphate pathway, non-oxidative phase, fructose-6P => ribose-5P (M00007)
* Proline biosynthesis, glutamate => proline (M00015)
* Lysine biosynthesis, succinyl-DAP pathway, aspartate => lysine (M00016)
* Threonine biosynthesis, aspartate => homoserine => threonine (M00018)
* Isoleucine biosynthesis, threonine => 2-oxobutanoate => isoleucine (M00570)
* Leucine biosynthesis, 2-oxoisovalerate => 2-oxoisocaproate (M00432)
* Arginine biosynthesis, ornithine => arginine (M00844)
